A KEGG organism pathway
Organism: Thermoanaerobacterium xylanolyticum (Prokaryotes > Bacteria > Clostridia > Thermoanaerobacterium)
Derived from the reference map by orthology, which does not show that the pathway is active here.

Reaction sequence 1:
1. UMP <=> UDP. ATP + UMP <=> ADP + UDP (R00158, EC 2.7.4.22). Catalysed by uridylate kinase: Thexy_1300.
2. UDP <=> UTP. ATP + UDP <=> ADP + UTP (R00156, EC 2.7.4.6). Catalysed by nucleoside-diphosphate kinase: Thexy_1697.
3. UTP => CTP. ATP + UTP + Ammonia <=> ADP + Orthophosphate + CTP (R00571, EC 6.3.4.2). Catalysed by CTP synthase: Thexy_2250. Alternatively: ATP + UTP + L-Glutamine + H2O <=> ADP + Orthophosphate + CTP + L-Glutamate (R00573, EC 6.3.4.2). Catalysed by CTP synthase: Thexy_2250.
4. CTP <=> CDP. ATP + CDP <=> ADP + CTP (R00570, EC 2.7.4.6). Catalysed by nucleoside-diphosphate kinase: Thexy_1697.

Reaction sequence 2:
1. L-Aspartate => Iminoaspartate. L-Aspartate + Oxygen <=> Iminoaspartate + Hydrogen peroxide (R00481, EC 1.4.3.16). Catalysed by L-aspartate oxidase: Thexy_0430.
2. Iminoaspartate => Quinolinate. Quinolinate + 2 H2O + Orthophosphate <=> Iminoaspartate + Glycerone phosphate (R04292, EC 2.5.1.72). Catalysed by quinolinate synthase: Thexy_0429.
3. Quinolinate => Nicotinate D-ribonucleotide. Nicotinate D-ribonucleotide + Diphosphate + CO2 <=> Quinolinate + 5-Phospho-alpha-D-ribose 1-diphosphate (R03348, EC 2.4.2.19). Catalysed by nicotinate-nucleotide pyrophosphorylase (carboxylating): Thexy_0431.
4. Nicotinate D-ribonucleotide => Deamino-NAD+. ATP + Nicotinate D-ribonucleotide <=> Diphosphate + Deamino-NAD+ (R03005, EC 2.7.7.18). Catalysed by nicotinate-nucleotide adenylyltransferase: Thexy_1557.
5. Deamino-NAD+ => NAD+. ATP + Deamino-NAD+ + L-Glutamine + H2O <=> AMP + Diphosphate + NAD+ + L-Glutamate (R00257, EC 6.3.5.1). Catalysed by NAD+ synthase (glutamine-hydrolysing): Thexy_1818.

Reaction sequence 3:
1. Pantothenate => D-4'-Phosphopantothenate. ATP + Pantothenate <=> ADP + D-4'-Phosphopantothenate (R03018, EC 2.7.1.33). Catalysed by type III pantothenate kinase: Thexy_0269.
2. D-4'-Phosphopantothenate => (R)-4'-Phosphopantothenoyl-L-cysteine. CTP + D-4'-Phosphopantothenate + L-Cysteine <=> CMP + Diphosphate + (R)-4'-Phosphopantothenoyl-L-cysteine (R04231, EC 6.3.2.5). Catalysed by phosphopantothenoylcysteine decarboxylase / phosphopantothenate---cysteine ligase: Thexy_1395.
3. (R)-4'-Phosphopantothenoyl-L-cysteine => Pantetheine 4'-phosphate. (R)-4'-Phosphopantothenoyl-L-cysteine <=> Pantetheine 4'-phosphate + CO2 (R03269, EC 4.1.1.36). Catalysed by phosphopantothenoylcysteine decarboxylase / phosphopantothenate---cysteine ligase: Thexy_1395.
4. Pantetheine 4'-phosphate => Dephospho-CoA. ATP + Pantetheine 4'-phosphate <=> Diphosphate + Dephospho-CoA (R03035, EC 2.7.7.3). Catalysed by pantetheine-phosphate adenylyltransferase: Thexy_1373.
5. Dephospho-CoA => CoA. ATP + Dephospho-CoA <=> ADP + CoA (R00130, EC 2.7.1.24). Catalysed by dephospho-CoA kinase: Thexy_1598.

Reaction sequence 4:
1. IMP => N6-(1,2-Dicarboxyethyl)-AMP. GTP + IMP + L-Aspartate <=> GDP + Orthophosphate + N6-(1,2-Dicarboxyethyl)-AMP (R01135, EC 6.3.4.4). Catalysed by adenylosuccinate synthase: Thexy_2375.
2. N6-(1,2-Dicarboxyethyl)-AMP => AMP. N6-(1,2-Dicarboxyethyl)-AMP <=> Fumarate + AMP (R01083, EC 4.3.2.2). Catalysed by adenylosuccinate lyase: Thexy_1255.
3. AMP => ADP. ATP + AMP <=> 2 ADP (R00127, EC 2.7.4.3). Catalysed by adenylate kinase: Thexy_0355.
4. ADP => ATP. ATP + NDP <=> ADP + Nucleoside triphosphate (R00331, EC 2.7.4.6). Catalysed by nucleoside-diphosphate kinase: Thexy_1697.

Reaction sequence 5:
1. Tetrahydrofolate => 5,10-Methylenetetrahydrofolate. 5,10-Methylenetetrahydrofolate + Glycine + H2O <=> Tetrahydrofolate + L-Serine (R00945, EC 2.1.2.1). Catalysed by glycine hydroxymethyltransferase: Thexy_0455.
2. 5,10-Methylenetetrahydrofolate <=> 5,10-Methenyltetrahydrofolate. 5,10-Methylenetetrahydrofolate + NADP+ <=> 5,10-Methenyltetrahydrofolate + NADPH (R01220, EC 1.5.1.5). Catalysed by methylenetetrahydrofolate dehydrogenase (NADP+) / methenyltetrahydrofolate cyclohydrolase: Thexy_1185.
3. 5,10-Methenyltetrahydrofolate <=> 10-Formyltetrahydrofolate. 5,10-Methenyltetrahydrofolate + H2O <=> 10-Formyltetrahydrofolate + H+ (R01655, EC 3.5.4.9). Catalysed by methylenetetrahydrofolate dehydrogenase (NADP+) / methenyltetrahydrofolate cyclohydrolase: Thexy_1185; methenyltetrahydrofolate cyclohydrolase: Thexy_1940.
4. 10-Formyltetrahydrofolate => Tetrahydrofolate. Tetrahydrofolate + Formate + ATP <=> ADP + Orthophosphate + 10-Formyltetrahydrofolate (R00943, EC 6.3.4.3). Catalysed by formate--tetrahydrofolate ligase: Thexy_0263.

Reaction sequence 6 (genes listed for only part of it):
1. GTP => 2,5-Diamino-6-(5-phospho-D-ribosylamino)pyrimidin-4(3H)-one. GTP + 4 H2O <=> Formate + 2,5-Diamino-6-(5-phospho-D-ribosylamino)pyrimidin-4(3H)-one + 2 Orthophosphate (R00425, EC 3.5.4.25). Catalysed by 3,4-dihydroxy 2-butanone 4-phosphate synthase / GTP cyclohydrolase II: Thexy_0022.
2. 2,5-Diamino-6-(5-phospho-D-ribosylamino)pyrimidin-4(3H)-one => 5-Amino-6-(5'-phosphoribosylamino)uracil. 2,5-Diamino-6-(5-phospho-D-ribosylamino)pyrimidin-4(3H)-one + H2O <=> 5-Amino-6-(5'-phosphoribosylamino)uracil + Ammonia (R03459, EC 3.5.4.26). Catalysed by diaminohydroxyphosphoribosylaminopyrimidine deaminase / 5-amino-6-(5-phosphoribosylamino)uracil reductase: Thexy_0020.
3. 5-Amino-6-(5'-phosphoribosylamino)uracil => 5-Amino-6-(5'-phospho-D-ribitylamino)uracil. 5-Amino-6-(5'-phospho-D-ribitylamino)uracil + NADP+ <=> 5-Amino-6-(5'-phosphoribosylamino)uracil + NADPH + H+ (R03458, EC 1.1.1.193). Catalysed by diaminohydroxyphosphoribosylaminopyrimidine deaminase / 5-amino-6-(5-phosphoribosylamino)uracil reductase: Thexy_0020.
4. 5-Amino-6-(5'-phospho-D-ribitylamino)uracil => 5-Amino-6-(1-D-ribitylamino)uracil. Reaction R07280. No gene is listed for this step.
5. New starting compound: D-Ribulose 5-phosphate => L-3,4-Dihydroxybutan-2-one 4-phosphate. D-Ribulose 5-phosphate <=> L-3,4-Dihydroxybutan-2-one 4-phosphate + Formate (R07281, EC 4.1.99.12). Catalysed by 3,4-dihydroxy 2-butanone 4-phosphate synthase / GTP cyclohydrolase II: Thexy_0022.
6. 5-Amino-6-(1-D-ribitylamino)uracil + L-3,4-Dihydroxybutan-2-one 4-phosphate => 6,7-Dimethyl-8-(D-ribityl)lumazine. 5-Amino-6-(1-D-ribitylamino)uracil + L-3,4-Dihydroxybutan-2-one 4-phosphate <=> 6,7-Dimethyl-8-(D-ribityl)lumazine + 2 H2O + Orthophosphate (R04457, EC 2.5.1.78). Catalysed by 6,7-dimethyl-8-ribityllumazine synthase: Thexy_0023.
7. 6,7-Dimethyl-8-(D-ribityl)lumazine => Riboflavin. 2 6,7-Dimethyl-8-(D-ribityl)lumazine <=> Riboflavin + 5-Amino-6-(1-D-ribitylamino)uracil (R00066, EC 2.5.1.9). Catalysed by riboflavin synthase: Thexy_0021.
8. Riboflavin => FMN. ATP + Riboflavin <=> ADP + FMN (R00549, EC 2.7.1.26). Catalysed by riboflavin kinase / FMN adenylyltransferase: Thexy_1282.
9. FMN => FAD. ATP + FMN <=> Diphosphate + FAD (R00161, EC 2.7.7.2). Catalysed by riboflavin kinase / FMN adenylyltransferase: Thexy_1282.

Reaction sequence 7 (genes listed for only part of it):
1. Cob(II)yrinate a,c diamide => Adenosyl cobyrinate a,c diamide. 2 ATP + 2 Cob(II)yrinate a,c diamide + [Reduced NADPH---hemoprotein reductase] <=> 2 Triphosphate + 2 Adenosyl cobyrinate a,c diamide + [Oxidized NADPH---hemoprotein reductase] (R12184, EC 2.5.1.17). Catalysed by cob(I)alamin adenosyltransferase: Thexy_1660.
2. Adenosyl cobyrinate a,c diamide => Adenosyl cobyrinate hexaamide. Adenosyl cobyrinate a,c diamide + 4 L-Glutamine + 4 ATP + 4 H2O <=> Adenosyl cobyrinate hexaamide + 4 L-Glutamate + 4 Orthophosphate + 4 ADP (R05225, EC 6.3.5.10). Catalysed by adenosylcobyric acid synthase: Thexy_1961.
3. Adenosyl cobyrinate hexaamide => Adenosyl cobinamide. ATP + Adenosyl cobyrinate hexaamide + (R)-1-Aminopropan-2-ol <=> ADP + Orthophosphate + Adenosyl cobinamide (R07302, EC 6.3.1.10). Catalysed by adenosylcobinamide-phosphate synthase: Thexy_1960.
4. Adenosyl cobinamide => Adenosyl cobinamide phosphate. Adenosyl cobinamide + ATP <=> Adenosyl cobinamide phosphate + ADP (R05221, EC 2.7.1.156). Catalysed by adenosylcobinamide kinase / adenosylcobinamide-phosphate guanylyltransferase: Thexy_1956. Alternatively: Adenosyl cobinamide + GTP <=> Adenosyl cobinamide phosphate + GDP (R06558, EC 2.7.1.156). Catalysed by adenosylcobinamide kinase / adenosylcobinamide-phosphate guanylyltransferase: Thexy_1956.
* Alternative to steps 3-4: Adenosyl cobyrinate hexaamide => Adenosyl cobinamide phosphate. Adenosyl cobyrinate hexaamide + D-1-Aminopropan-2-ol O-phosphate + ATP <=> Adenosyl cobinamide phosphate + ADP + Orthophosphate (R06529, EC 6.3.1.10). Catalysed by adenosylcobinamide-phosphate synthase: Thexy_1960.
5. Adenosyl cobinamide phosphate => Adenosine-GDP-cobinamide. Adenosyl cobinamide phosphate + GTP <=> Adenosine-GDP-cobinamide + Diphosphate (R05222, EC 2.7.7.62). Catalysed by adenosylcobinamide kinase / adenosylcobinamide-phosphate guanylyltransferase: Thexy_1956.
6. New starting compound: Dimethylbenzimidazole => N1-(5-Phospho-alpha-D-ribosyl)-5,6-dimethylbenzimidazole. Reaction R04148. No gene is listed for this step.
7. N1-(5-Phospho-alpha-D-ribosyl)-5,6-dimethylbenzimidazole => alpha-Ribazole. Reaction R04594. No gene is listed for this step.
8. Adenosine-GDP-cobinamide + alpha-Ribazole => Cobamide coenzyme. Cobamide coenzyme + GMP <=> Adenosine-GDP-cobinamide + alpha-Ribazole (R05223, EC 2.7.8.26). Catalysed by adenosylcobinamide-GDP ribazoletransferase: Thexy_1955.

Reaction sequence 8:
1. L-Glutamine => Carbamoyl phosphate. 2 ATP + L-Glutamine + HCO3- + H2O <=> 2 ADP + Orthophosphate + L-Glutamate + Carbamoyl phosphate (R00575, EC 6.3.5.5). Catalysed by carbamoyl-phosphate synthase large subunit: Thexy_0207; carbamoyl-phosphate synthase small subunit: Thexy_0206.
2. Carbamoyl phosphate => N-Carbamoyl-L-aspartate. Carbamoyl phosphate + L-Aspartate <=> Orthophosphate + N-Carbamoyl-L-aspartate (R01397, EC 2.1.3.2). Catalysed by aspartate carbamoyltransferase catalytic subunit: Thexy_1411.
3. N-Carbamoyl-L-aspartate => (S)-Dihydroorotate. (S)-Dihydroorotate + H2O <=> N-Carbamoyl-L-aspartate (R01993, EC 3.5.2.3). Catalysed by dihydroorotase: Thexy_1410.
4. (S)-Dihydroorotate => Orotate. (S)-Dihydroorotate + NAD+ <=> Orotate + H+ + NADH (R01869, EC 1.3.1.14). Catalysed by dihydroorotate dehydrogenase electron transfer subunit: Thexy_1408; dihydroorotate dehydrogenase (NAD+) catalytic subunit: Thexy_1407.
5. Orotate + 5-Phospho-alpha-D-ribose 1-diphosphate => Orotidine 5'-phosphate. Orotidine 5'-phosphate + Diphosphate <=> Orotate + 5-Phospho-alpha-D-ribose 1-diphosphate (R01870, EC 2.4.2.10). Catalysed by orotate phosphoribosyltransferase: Thexy_1406.
6. Orotidine 5'-phosphate => UMP. Orotidine 5'-phosphate <=> UMP + CO2 (R00965, EC 4.1.1.23). Catalysed by orotidine-5'-phosphate decarboxylase: Thexy_1409.

Reaction sequence 9 (genes listed for only part of it):
1. Malonyl-[acyl-carrier protein] => Malonyl-[acp] methyl ester. Reaction R09543. No gene is listed for this step.
2. Malonyl-[acp] methyl ester => 3-Ketoglutaryl-[acp] methyl ester. Malonyl-[acp] methyl ester + Malonyl-[acyl-carrier protein] <=> 3-Ketoglutaryl-[acp] methyl ester + CO2 + Acyl-carrier protein (R10115, EC 2.3.1.179). Catalysed by 3-oxoacyl-[acyl-carrier-protein] synthase II: Thexy_1358.
3. 3-Ketoglutaryl-[acp] methyl ester => 3-Hydroxyglutaryl-[acp] methyl ester. 3-Ketoglutaryl-[acp] methyl ester + NADPH + H+ <=> 3-Hydroxyglutaryl-[acp] methyl ester + NADP+ (R10116, EC 1.1.1.100). Catalysed by 3-oxoacyl-[acyl-carrier protein] reductase: Thexy_0057, Thexy_1360.
4. 3-Hydroxyglutaryl-[acp] methyl ester => Enoylglutaryl-[acp] methyl ester. 3-Hydroxyglutaryl-[acp] methyl ester <=> Enoylglutaryl-[acp] methyl ester + H2O (R10117, EC 4.2.1.59). Catalysed by 3-hydroxyacyl-[acyl-carrier-protein] dehydratase: Thexy_2165.
5. Enoylglutaryl-[acp] methyl ester => Glutaryl-[acp] methyl ester. Reaction R10118. No gene is listed for this step.
6. Glutaryl-[acp] methyl ester => 3-Ketopimeloyl-[acp] methyl ester. Glutaryl-[acp] methyl ester + Malonyl-[acyl-carrier protein] <=> 3-Ketopimeloyl-[acp] methyl ester + CO2 + Acyl-carrier protein (R10119, EC 2.3.1.179). Catalysed by 3-oxoacyl-[acyl-carrier-protein] synthase II: Thexy_1358.
7. 3-Ketopimeloyl-[acp] methyl ester => 3-Hydroxypimeloyl-[acp] methyl ester. 3-Ketopimeloyl-[acp] methyl ester + NADPH + H+ <=> 3-Hydroxypimeloyl-[acp] methyl ester + NADP+ (R10120, EC 1.1.1.100). Catalysed by 3-oxoacyl-[acyl-carrier protein] reductase: Thexy_0057, Thexy_1360.
8. 3-Hydroxypimeloyl-[acp] methyl ester => Enoylpimeloyl-[acp] methyl ester. 3-Hydroxypimeloyl-[acp] methyl ester <=> Enoylpimeloyl-[acp] methyl ester + H2O (R10121, EC 4.2.1.59). Catalysed by 3-hydroxyacyl-[acyl-carrier-protein] dehydratase: Thexy_2165.
9. Enoylpimeloyl-[acp] methyl ester => Pimeloyl-[acyl-carrier protein] methyl ester. Reaction R10122. No gene is listed for this step.
10. Pimeloyl-[acyl-carrier protein] methyl ester => Pimeloyl-[acyl-carrier protein]. Reaction R09725. No gene is listed for this step.

Reaction sequence 10 (genes listed for only part of it):
1. Sulfur-carrier protein => Adenylyl-[sulfur-carrier protein]. Reaction R07459. No gene is listed for this step.
2. Adenylyl-[sulfur-carrier protein] => Thiocarboxy-[sulfur-carrier protein]. [Enzyme]-S-sulfanylcysteine + Adenylyl-[sulfur-carrier protein] + Reduced acceptor <=> AMP + Thiocarboxy-[sulfur-carrier protein] + [Enzyme]-cysteine + Acceptor (R07461, EC 2.8.1.4). Catalysed by tRNA uracil 4-sulfurtransferase: Thexy_1050.
3. New starting compound: L-Tyrosine => Iminoglycine. L-Tyrosine + S-Adenosyl-L-methionine + Reduced acceptor <=> Iminoglycine + 4-Cresol + 5'-Deoxyadenosine + L-Methionine + Acceptor (R10246, EC 4.1.99.19). Catalysed by 2-iminoacetate synthase: Thexy_0899.
4. 1-Deoxy-D-xylulose 5-phosphate + Iminoglycine + Thiocarboxy-[sulfur-carrier protein] => 2-[(2R,5Z)-2-Carboxy-4-methylthiazol-5(2H)-ylidene]ethyl phosphate. Reaction R10247. No gene is listed for this step.
5. 2-[(2R,5Z)-2-Carboxy-4-methylthiazol-5(2H)-ylidene]ethyl phosphate => 2-(2-Carboxy-4-methylthiazol-5-yl)ethyl phosphate. Reaction R09977. No gene is listed for this step.
6. New starting compound: Aminoimidazole ribotide => 4-Amino-2-methyl-5-(phosphooxymethyl)pyrimidine. Aminoimidazole ribotide + S-Adenosyl-L-methionine <=> 4-Amino-2-methyl-5-(phosphooxymethyl)pyrimidine + 5'-Deoxyadenosine + L-Methionine + Formate + CO (R03472, EC 4.1.99.17). Catalysed by phosphomethylpyrimidine synthase: Thexy_1750.
7. 4-Amino-2-methyl-5-(phosphooxymethyl)pyrimidine => 4-Amino-5-hydroxymethyl-2-methylpyrimidine diphosphate. ATP + 4-Amino-2-methyl-5-(phosphooxymethyl)pyrimidine <=> ADP + 4-Amino-5-hydroxymethyl-2-methylpyrimidine diphosphate (R04509, EC 2.7.4.7). Catalysed by hydroxymethylpyrimidine/phosphomethylpyrimidine kinase: Thexy_1002.
8. 4-Amino-5-hydroxymethyl-2-methylpyrimidine diphosphate + 2-(2-Carboxy-4-methylthiazol-5-yl)ethyl phosphate => Thiamin monophosphate. 4-Amino-5-hydroxymethyl-2-methylpyrimidine diphosphate + 2-(2-Carboxy-4-methylthiazol-5-yl)ethyl phosphate <=> Thiamin monophosphate + Diphosphate + CO2 (R10712, EC 2.5.1.3). Catalysed by thiamine-phosphate pyrophosphorylase: Thexy_1005.
9. Thiamin monophosphate => Thiamin diphosphate. Reaction R00617. No gene is listed for this step.

Reaction sequence 11 (genes listed for only part of it):
1. L-Valine <=> 3-Methyl-2-oxobutanoic acid. L-Valine + 2-Oxoglutarate <=> 3-Methyl-2-oxobutanoic acid + L-Glutamate (R01214, EC 2.6.1.42). Catalysed by branched-chain amino acid aminotransferase: Thexy_1537.
2. 3-Methyl-2-oxobutanoic acid => 2-Dehydropantoate. 5,10-Methylenetetrahydrofolate + 3-Methyl-2-oxobutanoic acid + H2O <=> Tetrahydrofolate + 2-Dehydropantoate (R01226, EC 2.1.2.11). Catalysed by 3-methyl-2-oxobutanoate hydroxymethyltransferase: Thexy_1919.
3. 2-Dehydropantoate => (R)-Pantoate. Reaction R02472. No gene is listed for this step.
4. New starting compound: L-Aspartate => beta-Alanine. L-Aspartate <=> beta-Alanine + CO2 (R00489, EC 4.1.1.11). Catalysed by aspartate 1-decarboxylase: Thexy_1921.
5. (R)-Pantoate + beta-Alanine => Pantothenate. ATP + (R)-Pantoate + beta-Alanine <=> AMP + Diphosphate + Pantothenate (R02473, EC 6.3.2.1). Catalysed by pantoate--beta-alanine ligase: Thexy_1920.

Further reactions:
* Cobyrinate => Cob(II)yrinate a,c diamide. Cobyrinate + 2 L-Glutamine + 2 ATP + 2 H2O <=> Cob(II)yrinate a,c diamide + 2 L-Glutamate + 2 ADP + 2 Orthophosphate (R05815, EC 6.3.5.11). Catalysed by cobyrinic acid a,c-diamide synthase: Thexy_1962.
* Hydrogenobyrinate => Hydrogenobyrinate a,c diamide. Hydrogenobyrinate + 2 L-Glutamine + 2 ATP + 2 H2O <=> Hydrogenobyrinate a,c diamide + 2 Orthophosphate + 2 L-Glutamate + 2 ADP (R05224, EC 6.3.5.9). Catalysed by cobyrinic acid a,c-diamide synthase: Thexy_1962.
* L-Glutamate => L-Glutamyl-tRNA(Glu). tRNA(Glu) + L-Glutamate + ATP <=> L-Glutamyl-tRNA(Glu) + Diphosphate + AMP (R05578, EC 6.1.1.17, 6.1.1.24). Catalysed by glutamyl-tRNA synthetase: Thexy_1547; nondiscriminating glutamyl-tRNA synthetase: Thexy_0311.
* 1,4-Dihydroxy-2-naphthoate + all-trans-Polyprenyl diphosphate => Demethylmenaquinol. all-trans-Polyprenyl diphosphate + 1,4-Dihydroxy-2-naphthoate <=> Demethylmenaquinol + Diphosphate + CO2 (R10757, EC 2.5.1.74). Catalysed by 1,4-dihydroxy-2-naphthoate polyprenyltransferase: Thexy_0244.
* L-Formylkynurenine => L-Kynurenine. L-Formylkynurenine + H2O <=> Formate + L-Kynurenine (R01959, EC 3.5.1.9). Catalysed by arylformamidase: Thexy_1104.
* D-Fructose 6-phosphate => D-Mannose 6-phosphate. D-Mannose 6-phosphate <=> D-Fructose 6-phosphate (R00772, EC 5.3.1.8). Catalysed by mannose-6-phosphate isomerase: Thexy_0829.
* D-Mannose 1-phosphate => GDP-mannose. GTP + D-Mannose 1-phosphate <=> Diphosphate + GDP-mannose (R00885, EC 2.7.7.13). Catalysed by mannose-1-phosphate guanylyltransferase: Thexy_0058.
* 6-(Hydroxymethyl)-7,8-dihydropterin => Dihydropteroate. 6-(Hydroxymethyl)-7,8-dihydropterin + 4-Aminobenzoate <=> Dihydropteroate + H2O (R03066, EC 2.5.1.15). Catalysed by dihydropteroate synthase: Thexy_0280.
* 6-Hydroxymethyl-7,8-dihydropterin diphosphate => Dihydropteroate. 6-Hydroxymethyl-7,8-dihydropterin diphosphate + 4-Aminobenzoate <=> Diphosphate + Dihydropteroate (R03067, EC 2.5.1.15). Catalysed by dihydropteroate synthase: Thexy_0280.
* Dihydropteroate => Dihydrofolate. ATP + Dihydropteroate + L-Glutamate <=> ADP + Orthophosphate + Dihydrofolate (R02237, EC 6.3.2.12, 6.3.2.17). Catalysed by dihydrofolate synthase / folylpolyglutamate synthase: Thexy_1682.
* D-Glucose 1-phosphate => UDP-glucose. UTP + D-Glucose 1-phosphate <=> Diphosphate + UDP-glucose (R00289, EC 2.7.7.9). Catalysed by UTP--glucose-1-phosphate uridylyltransferase: Thexy_1706.
* UDP-glucose => UDP-glucuronate. UDP-glucose + H2O + 2 NAD+ <=> UDP-glucuronate + 2 NADH + 2 H+ (R00286, EC 1.1.1.22). Catalysed by UDPglucose 6-dehydrogenase: Thexy_1796.
* Thiamine => Thiamin diphosphate. ATP + Thiamine <=> AMP + Thiamin diphosphate (R00619, EC 2.7.6.2). Catalysed by thiamine pyrophosphokinase: Thexy_1383.
* Dethiobiotin => Biotin. Dethiobiotin + Sulfur donor + 2 S-Adenosyl-L-methionine + 2 e- + 2 H+ <=> Biotin + 2 L-Methionine + 2 5'-Deoxyadenosine (R01078, EC 2.8.1.6). Catalysed by biotin synthase: Thexy_0900, Thexy_2403.
* (2R)-O-Phospho-3-sulfolactate => (2R)-3-Sulfolactate. (2R)-O-Phospho-3-sulfolactate + H2O <=> (2R)-3-Sulfolactate + Orthophosphate (R05789, EC 3.1.3.71). Catalysed by 2-phosphosulfolactate phosphatase: Thexy_0521.
* D-Ribose 5-phosphate + D-Glyceraldehyde 3-phosphate + L-Glutamine => Pyridoxal phosphate. D-Ribose 5-phosphate + D-Glyceraldehyde 3-phosphate + L-Glutamine <=> Pyridoxal phosphate + L-Glutamate + 3 H2O + Orthophosphate (R10089, EC 4.3.3.6). Catalysed by pyridoxal 5'-phosphate synthase pdxS subunit: Thexy_1813; pyridoxal 5'-phosphate synthase pdxT subunit: Thexy_1812.
* GTP => 7,8-Dihydroneopterin 3'-triphosphate. GTP + H2O <=> 7,8-Dihydroneopterin 3'-triphosphate + Formate (R00424, EC 3.5.4.16). Catalysed by GTP cyclohydrolase IA: Thexy_0279.
* 7,8-Dihydroneopterin 3'-triphosphate => 6-Pyruvoyltetrahydropterin. 7,8-Dihydroneopterin 3'-triphosphate <=> 6-Pyruvoyltetrahydropterin + Triphosphate (R04286, EC 4.2.3.12). Catalysed by 6-pyruvoyltetrahydropterin/6-carboxytetrahydropterin synthase: Thexy_0282.
* 4-Methyl-5-(2-phosphooxyethyl)thiazole + 4-Amino-5-hydroxymethyl-2-methylpyrimidine diphosphate => Thiamin monophosphate. 4-Amino-5-hydroxymethyl-2-methylpyrimidine diphosphate + 4-Methyl-5-(2-phosphooxyethyl)thiazole <=> Diphosphate + Thiamin monophosphate (R03223, EC 2.5.1.3). Catalysed by thiamine-phosphate pyrophosphorylase: Thexy_1005.
* NAD+ => NADP+. ATP + NAD+ <=> ADP + NADP+ (R00104, EC 2.7.1.23). Catalysed by NAD+ kinase: Thexy_1192.
* 6-Hydroxymethyl-7,8-dihydropterin diphosphate => N-[(7,8-Dihydropterin-6-yl)methyl]-4-(beta-D-ribofuranosyl)aniline 5'-phosphate. 6-Hydroxymethyl-7,8-dihydropterin diphosphate + 4-(beta-D-Ribofuranosyl)aniline 5'-phosphate <=> N-[(7,8-Dihydropterin-6-yl)methyl]-4-(beta-D-ribofuranosyl)aniline 5'-phosphate + Diphosphate (R10339, EC 2.5.1.105). Catalysed by 7,8-dihydropterin-6-yl-methyl-4-(beta-D-ribofuranosyl)aminobenzene 5'-phosphate synthase: Thexy_0905.
* Tetrahydrofolate <=> THF-L-glutamate. ATP + Tetrahydrofolate + L-Glutamate <=> ADP + Orthophosphate + THF-L-glutamate (R00942, EC 6.3.2.17). Catalysed by dihydrofolate synthase / folylpolyglutamate synthase: Thexy_1682.
* 4-Amino-5-hydroxymethyl-2-methylpyrimidine => 4-Amino-2-methyl-5-(phosphooxymethyl)pyrimidine. ATP + 4-Amino-5-hydroxymethyl-2-methylpyrimidine <=> ADP + 4-Amino-2-methyl-5-(phosphooxymethyl)pyrimidine (R03471, EC 2.7.1.49). Catalysed by hydroxymethylpyrimidine/phosphomethylpyrimidine kinase: Thexy_1002.
* 5-(2-Hydroxyethyl)-4-methylthiazole => 4-Methyl-5-(2-phosphooxyethyl)thiazole. ATP + 5-(2-Hydroxyethyl)-4-methylthiazole <=> ADP + 4-Methyl-5-(2-phosphooxyethyl)thiazole (R04448, EC 2.7.1.50). Catalysed by hydroxyethylthiazole kinase: Thexy_1004.
* Enzyme N6-(dihydrolipoyl)lysine <=> Enzyme N6-(lipoyl)lysine. Enzyme N6-(dihydrolipoyl)lysine + NAD+ <=> Enzyme N6-(lipoyl)lysine + NADH + H+ (R07618, EC 1.8.1.4). Catalysed by dihydrolipoyl dehydrogenase: Thexy_0469, Thexy_0914.
* L-Methionine => S-Adenosyl-L-methionine. Orthophosphate + Diphosphate + S-Adenosyl-L-methionine <=> ATP + L-Methionine + H2O (R00177, EC 2.5.1.6). Catalysed by S-adenosylmethionine synthetase: Thexy_1900.
* Nicotinate => Nicotinate D-ribonucleotide. Nicotinate D-ribonucleotide + Diphosphate + ADP + Orthophosphate <=> Nicotinate + 5-Phospho-alpha-D-ribose 1-diphosphate + ATP + H2O + H+ (R01724, EC 6.3.4.21). Catalysed by nicotinate phosphoribosyltransferase: Thexy_1595.
* Cob(I)alamin => Cobamide coenzyme. ATP + Cob(I)alamin <=> Triphosphate + Cobamide coenzyme (R01492, EC 2.5.1.17). Catalysed by cob(I)alamin adenosyltransferase: Thexy_1660.
* L-Cysteine => [Enzyme]-S-sulfanylcysteine. [Enzyme]-cysteine + L-Cysteine <=> [Enzyme]-S-sulfanylcysteine + L-Alanine (R07460, EC 2.8.1.7). Catalysed by cysteine desulfurase: Thexy_1049, Thexy_1450.
* Octanoic acid => [Lipoyl-carrier protein E2]-N6-octanoyl-L-lysine. ATP + Octanoic acid + Lipoyl-carrier protein E2 <=> [Lipoyl-carrier protein E2]-N6-octanoyl-L-lysine + AMP + Diphosphate (R12429, EC 6.3.1.20). Catalysed by lipoate---protein ligase: Thexy_0913.
* THF-polyglutamate <=> THF-polyglutamate. ATP + THF-polyglutamate(n) + L-Glutamate <=> ADP + Orthophosphate + THF-polyglutamate(n+1) (R04241, EC 6.3.2.17). Catalysed by dihydrofolate synthase / folylpolyglutamate synthase: Thexy_1682.

Other genes on the map:
* Thexy_0281: 2-amino-4-hydroxy-6-hydroxymethyldihydropteridine pyrophosphokinase [K00950; EC 2.7.6.3]

This pathway is Biosynthesis of cofactors - Thermoanaerobacterium xylanolyticum.
KEGG pathway txy01240
Class: Pathway map

Modules complete in this genome:
* Adenine ribonucleotide biosynthesis, IMP => ADP,ATP (M00049)
* Pyrimidine ribonucleotide biosynthesis, UMP => UDP/UTP,CDP/CTP (M00052)
* C1-unit interconversion, prokaryotes (M00140)
* NAD biosynthesis, aspartate => quinolinate => NAD (M00115)
* Coenzyme A biosynthesis, pantothenate => CoA (M00120)
* Pyridoxal phosphate biosynthesis, R5P + glyceraldehyde-3P + glutamine => pyridoxal-P (M00916)
